AGORA2 Escherichia coli MS 85 1: Reactions with no subsystem
Organism: Escherichia coli MS 85 1
39 reactions and 18 genes.

1. ATP synthase (four protons for one ATP), periplasmatic
   ADP [cytosol] + 4 H+ [periplasm] + phosphate [cytosol] → ATP [cytosol] + H2O [cytosol] + 3 H+ [cytosol]

2. cytochrome oxidase bd (ubiquinol-8: 2 protons), periplasmatic
   2 H+ [cytosol] + 0.5 O2 [cytosol] + Ubiquinol-8 [cytosol] → H2O [cytosol] + 2 H+ [periplasm] + Ubiquinone-8 [cytosol]

3. formate dehydrogenase (quinone-8: 2 protons), periplasmatic
   Formate [cytosol] + 3 H+ [cytosol] + Ubiquinone-8 [cytosol] → CO2 [cytosol] + 2 H+ [periplasm] + Ubiquinol-8 [cytosol]

4. FMNH2-dependent monooxygenase, EC 1.14.14.5
   Reduced FMN + Isethionic acid + O2 → FMN + glycolaldehyde + H2O + H+ + Sulfite  (cytosol)
   Genes: HMPREF9350_RS24160 or WP_000055996.1

5. FMNH2-dependent monooxygenase (methanesulfonate), EC 1.14.14.34, 1.14.14.5, 1.14.14.
   Reduced FMN + methanesulfonate + O2 → formaldehyde + FMN + H2O + H+ + Sulfite  (cytosol)
   Genes: HMPREF9350_RS24160 or WP_000055996.1

6. FMNH2-dependent monooxygenase (ethanesulfonate)
   ethanesulfonate + Reduced FMN + O2 → Acetaldehyde + FMN + H2O + H+ + Sulfite  (cytosol)
   Genes: HMPREF9350_RS24160 or WP_000055996.1

7. FMNH2-dependent monooxygenase (butanesulfonate), EC 1.14.14.5
   butanesulfonate + Reduced FMN + O2 → Butanal + FMN + H2O + H+ + Sulfite  (cytosol)
   Genes: HMPREF9350_RS24160 or WP_000055996.1

8. FMN-dependent monooxygenase (hexanesulfonate)
   Reduced FMN + hexanesulfonate + O2 → FMN + H2O + H+ + hexanal + Sulfite  (cytosol)
   Genes: WP_000055996.1 or HMPREF9350_RS24160

9. FMNH2-dependent monooxygenase (sulfoacetate)
   Reduced FMN + O2 + sulfoacetate → FMN + glyoxylate + H2O + H+ + Sulfite  (cytosol)
   Genes: WP_000055996.1 or HMPREF9350_RS24160

10. Fe2 NAD oxidoreductase
   2 Fe2+ + H+ + NAD+ ⇌ 2 Fe3+ + NADH  (cytosol)
   Genes: HMPREF9350_RS24975

11. bio1
   0.0030965 10-Formyltetrahydrofolate + 0.0030965 2-Demethylmenaquinone 8 + 0.0030965 5-Methyltetrahydrofolate + 0.0030965 acyl carrier protein + 0.025011 Peptidoglycan polymer (n subunits) + 0.0030965 Adenosylcobalamin + 0.42793 L-alanine + 0.0030965 S-Adenosyl-L-methionine + 0.2467 L-arginine + 0.20083 L-asparagine + 0.20083 L-aspartate + 40.1102 ATP + 0.0030965 calcium(2+) + 0.0030965 Chloride + 0.010648 cardiolipin (tetraoctadecanoyl, n-C18:0) + 0.010648 cardiolipin (14-methyl-hexadecanoyl, anteiso-C17) + 0.010648 cardiolipin (15-methyl-hexadecanoyl, iso-C17) + 0.0030965 CoA + 0.0030965 Co2+ + 0.025011 core oligosaccharide lipid A + 0.084104 CTP + 0.0030965 Cu2+ + 0.076147 L-cysteine + 0.015828 dATP + 0.016213 dCTP + 0.016213 dGTP + DNA replication + 0.02504 dTDP-L-rhamnose + 0.015828 dTTP + 0.0030965 FAD + 0.0030965 Fe2+ + 0.0030965 Fe3+ + 0.21909 L-glutamine + 0.21909 L-glutamate + 0.50987 Glycine + 0.0030965 Reduced glutathione + 0.13541 GTP + 35.5403 H2O + 0.079264 L-histidine + 0.2418 L-isoleucine + 0.0030965 potassium + 0.02504 KDO(2)-lipid IV(A) with laurate + 0.37539 L-leucine + 0.28544 L-lysine + 0.1278 L-methionine + 0.0030965 magnesium + 0.0030965 Mn2+ + 0.0030965 Menaquinone 8 + 0.0030965 NAD+ + 0.0030965 NADP+ + 0.010648 phosphatidylethanolamine (dioctadecanoyl, n-C18:0) + 0.010648 Phosphatidylethanolamine (14-methyl-hexadecanoyl, anteiso-C17) + 0.010648 Phosphatidylethanolamine (15-methyl-hexadecanoyl, iso-C17) + 0.010648 Phosphatidylglycerol (dioctadecanoyl, n-C18:0) + 0.010648 Phosphatidylglycerol (14-methyl-hexadecanoyl, anteiso-C17) + 0.010648 Phosphatidylglycerol (15-methyl-hexadecanoyl, iso-C17) + 0.15452 L-phenylalanine + 0.0030965 Protoheme + 0.18435 L-proline + Protein biosynthesis + 0.0030965 Putrescine + 0.0030965 Pyridoxal 5-phosphate + 0.0030965 Ubiquinone-8 + 0.0030965 Riboflavin + RNA transcription + 0.17946 L-serine + 0.0030965 Siroheme + 0.0030965 sulfate + 0.0030965 Spermidine + 0.0030965 5,6,7,8-Tetrahydrofolate + 0.0030965 Thiamine diphosphate + 0.21107 L-threonine + 0.047202 L-tryptophan + 0.12068 L-tyrosine + 0.025011 Undecaprenyl diphosphate + 0.090832 UTP + 0.35223 L-valine + 0.0030965 Zinc → 0.025011 Peptidoglycan polymer (n-1 subunits) + 40 ADP + 0.0030965 apoprotein + Produced biomass + 0.0030965 Cobinamide + 0.0030965 5,6-Dimethylbenzimidazole + 40 H+ + 39.9969 phosphate + 0.4846 Diphosphate  (cytosol)

12. flavin reductase (NAD), EC 1.5.1.36, 1.5.1.41
   H+ + NADH + Riboflavin → NAD+ + Reduced riboflavin  (cytosol)
   Genes: HMPREF9350_RS17040

13. frdo, EC 1.18.1.2
   Reduced ferredoxin + NADP+ → Oxidized ferredoxin + H+ + NADPH  (cytosol)
   Genes: WP_001286998.1 or HMPREF9350_RS08720 or WP_000796320.1

14. hydrogen:ferredoxin oxidoreductase, EC 1.12.7.2
   Reduced ferredoxin → Oxidized ferredoxin + Hydrogen  (cytosol)

15. hydrogenase (ubiquinone-8: 2 protons), periplasmatic
   Hydrogen [cytosol] + 2 H+ [cytosol] + Ubiquinone-8 [cytosol] → 2 H+ [periplasm] + Ubiquinol-8 [cytosol]

16. Hydrogenase (menaquinone8: 2 protons), periplasmatic
   Hydrogen [cytosol] + 2 H+ [cytosol] + Menaquinone 8 [cytosol] → 2 H+ [periplasm] + Menaquinol 8 [cytosol]

17. Cytochrome oxidase, proton pump (Menaquinol), periplasmatic
   4 H+ [cytosol] + Menaquinol 8 [cytosol] + 0.5 O2 [cytosol] → H2O [cytosol] + 4 H+ [periplasm] + Menaquinone 8 [cytosol]

18. NADH dehydrogenase (menaquinone-8 & 0 protons), EC 1.6.5.3
   H+ + Menaquinone 8 + NADH → Menaquinol 8 + NAD+  (cytosol)
   Genes: WP_000211045.1 or HMPREF9350_RS06840

19. cytochrome oxidase bd (menaquinol-8: 2 protons), periplasmatic
   2 H+ [cytosol] + Menaquinol 8 [cytosol] + 0.5 O2 [cytosol] → H2O [cytosol] + 2 H+ [periplasm] + Menaquinone 8 [cytosol]

20. Dimethyl sulfoxide reductase (Menaquinol 8), EC 1.8.5.3
   Dimethyl sulfoxide + Menaquinol 8 → Dimethyl sulfide + H2O + Menaquinone 8  (cytosol)
   Genes: HMPREF9350_RS24355 and HMPREF9350_RS24360 and HMPREF9350_RS24365

21. Dimethyl sulfoxide reductase (Menaquinol), periplasmatic
   Dimethyl sulfoxide [periplasm] + Menaquinol 8 [cytosol] → Dimethyl sulfide [periplasm] + H2O [periplasm] + Menaquinone 8 [cytosol]

22. Ammonia-forming cytochrome c nitrite reductase, periplasmic (Menaquinol), periplasmatic
   2 H+ [periplasm] + 3 Menaquinol 8 [cytosol] + Nitrite [periplasm] → 2 H2O [periplasm] + 3 Menaquinone 8 [cytosol] + Ammonium [periplasm]

23. Nitrate reductase (Menaquinol-8), periplasmatic
   2 H+ [cytosol] + Menaquinol 8 [cytosol] + Nitrate [cytosol] → H2O [cytosol] + 2 H+ [periplasm] + Menaquinone 8 [cytosol] + Nitrite [cytosol]

24. Cytochrome c nitrite reductase, EC 1.7.2.2
   6 Ferricytochrome c + 2 H2O + Ammonium ⇌ 6 Ferrocytochrome C + 8 H+ + Nitrite  (cytosol)
   Genes: HMPREF9350_RS10680

25. Respiratory nitrate reductase, periplasmic (Menaquinol), periplasmatic
   Menaquinol 8 [cytosol] + Nitrate [periplasm] → H2O [periplasm] + Menaquinone 8 [cytosol] + Nitrite [periplasm]

26. Ammonia-forming cytochrome c nitrite reductase, periplasmic (Ubiquinol), periplasmatic
   2 H+ [periplasm] + Nitrite [periplasm] + 3 Ubiquinol-8 [cytosol] → 2 H2O [periplasm] + Ammonium [periplasm] + 3 Ubiquinone-8 [cytosol]

27. Trimethylamine N-oxide reductase (menaquinol 8), EC 1.6.6.9
   H+ + Menaquinol 8 + Trimethylamine N-oxide → H2O + Menaquinone 8 + trimethylamine  (cytosol)
   Genes: HMPREF9350_RS24355 and HMPREF9350_RS24360 and HMPREF9350_RS24365

28. Trimethylamine N-oxide reductase menaquinol 8 (extracellular) irreversible, periplasmatic
   H+ [periplasm] + Menaquinol 8 [cytosol] + Trimethylamine N-oxide [periplasm] → H2O [periplasm] + Menaquinone 8 [cytosol] + trimethylamine [periplasm]

29. Trimethylamine N-oxide reductase demethylmenaquinol 8 (extracellular), periplasmatic
   2-Demethylmenaquinol 8 [cytosol] + H+ [periplasm] + Trimethylamine N-oxide [periplasm] ⇌ 2-Demethylmenaquinone 8 [cytosol] + H2O [periplasm] + trimethylamine [periplasm]

30. Hydrogenase (Demethylmenaquinone-8: 2 protons), EC 1.12.99.6
   2-Demethylmenaquinone 8 + Hydrogen → 2-Demethylmenaquinol 8  (cytosol)
   Genes: (HMPREF9350_RS21700 or HMPREF9350_RS23985) and (HMPREF9350_RS21715 or HMPREF9350_RS23980)

31. Dimethyl sulfoxide reductase (Demethylmenaquinol 8), EC 1.8.5.3
   2-Demethylmenaquinol 8 + Dimethyl sulfoxide → 2-Demethylmenaquinone 8 + Dimethyl sulfide + H2O  (cytosol)
   Genes: HMPREF9350_RS24365 and HMPREF9350_RS24360 and HMPREF9350_RS24355

32. NADH dehydrogenase (demethylmenaquinone-8 & 0 protons), EC 1.6.5.3
   2-Demethylmenaquinone 8 + H+ + NADH → 2-Demethylmenaquinol 8 + NAD+  (cytosol)
   Genes: WP_000211045.1 or HMPREF9350_RS06840

33. Dimethyl sulfoxide reductase (2-demethylmenaquinone), periplasmatic
   2-Demethylmenaquinol 8 [cytosol] + Dimethyl sulfoxide [periplasm] → 2-Demethylmenaquinone 8 [cytosol] + Dimethyl sulfide [periplasm] + H2O [periplasm]

34. Trimethylamine N-oxide reductase (demethylmenaquinol 8), EC 1.6.6.9
   2-Demethylmenaquinol 8 + H+ + Trimethylamine N-oxide → 2-Demethylmenaquinone 8 + H2O + trimethylamine  (cytosol)
   Genes: HMPREF9350_RS24365 and HMPREF9350_RS24355 and HMPREF9350_RS24360

35. NADH dehydrogenase (ubiquinone-8 ), EC 1.6.5.3
   H+ + NADH + Ubiquinone-8 → NAD+ + Ubiquinol-8  (cytosol)
   Genes: WP_000211045.1 or HMPREF9350_RS06840

36. NADH dehydrogenase (ubiquinone-8 & 3.5 protons), periplasmatic
   4.5 H+ [cytosol] + NADH [cytosol] + Ubiquinone-8 [cytosol] → 3.5 H+ [periplasm] + NAD+ [cytosol] + Ubiquinol-8 [cytosol]

37. Nitrate reductase (Ubiquinol-8), periplasmatic
   2 H+ [cytosol] + Nitrate [cytosol] + Ubiquinol-8 [cytosol] → H2O [cytosol] + 2 H+ [periplasm] + Nitrite [cytosol] + Ubiquinone-8 [cytosol]

38. Respiratory nitrate reductase, periplasmic (Ubiquinol), periplasmatic
   Nitrate [periplasm] + Ubiquinol-8 [cytosol] → H2O [periplasm] + Nitrite [periplasm] + Ubiquinone-8 [cytosol]

39. sn-glycerol 3-phosphate:quinone oxidoreductase
   Glycerol 3-phosphate + Chinone ⇌ Dihydroxyacetone phosphate + Hydroquinone  (cytosol)
   Genes: WP_000448192.1